LPS Biosynthesis in Helicobacter pylori 26695
Subsystem of Published model iIT341, a genome-scale metabolic model of Helicobacter pylori 26695. It holds 10 reactions and 12 genes.
The model file names no subsystems; reactions are grouped by the subsystem or pathway that their identifiers have in BiGG, VMH, KEGG or MetaCyc, so a group may be only a fragment of its pathway.

reaction | equation | compartment | EC | gene rule | PMID
U2GAAT: u2gaat | (R)-3-Hydroxyoctadecanoyl-[acyl-carrier protein] + UDP-glucosamine → acyl carrier protein + UDP-2-hydroxyoctadecanoyl-D-glucosamine | cytosol | - | - | -
UAGAAT_HP: UDP-N-acetylglucosamine acyltransferase | R-3-hydroxypalmitoyl-[acyl-carrier protein] + UDP-N-acetyl-D-glucosamine ⇌ acyl carrier protein + UDP-3-O-(3-hydroxypalmetoyl)-N-acetylglucosamine | cytosol | - | HP1375 | -
UHGADA_HP: UDP-3-O-acetylglucosamine deacetylase | H2O + UDP-3-O-(3-hydroxypalmetoyl)-N-acetylglucosamine → Acetate + UDP-3-O(3-hydroxypalmetoyl)-D-glucosamine | cytosol | - | HP1052 | -
U23GAAT_HP: UDP-3-O-(3-hydroxypalmetoyl)glycosamine acyltransferase | (R)-3-Hydroxyoctadecanoyl-[acyl-carrier protein] + UDP-3-O(3-hydroxypalmetoyl)-D-glucosamine → acyl carrier protein + H+ + UDP-2(3-hydroxyoctadecanoyl)-3(3-hydroxypalmetoyl)glucosamine | cytosol | - | HP0196 | -
USHD_HP: UDP-sugar hydrolase | H2O + UDP-2(3-hydroxyoctadecanoyl)-3(3-hydroxypalmetoyl)glucosamine → 2 H+ + LipidX HP + UMP | cytosol | - | - | -
LPADSS_HP: lipidA_HP disaccaride synthase | LipidX HP + U2ga HP → 2 H+ + LipidA HP + UDP | cytosol | - | HP0867 | -
MOAT_HP: moat_HP | CMP-3-deoxy-D-manno-octulosonate + LipidA HP → CMP + H+ + KDO-lipid IV(A)_HP | cytosol | - | HP0957 | -
RFA_HP: Formation of lipidA and sugar core for Hpylori LPS | ADP-L-glycero-D-manno-heptose-7-phosphate + ADP-D-glycero-D-manno-heptose + ADP-L-glycero-D-manno-heptose + KDO-lipid IV(A)_HP + 2 UDPglucose + UDPgalactose → 3 ADP + Core lps hp + 3 UDP | cytosol | - | HP0279 | -
LPSSYN_HP: Formation for LPS from Core oligosaccharide-Lipid A and O-chain | ADP-D-glycero-D-manno-heptose + Core lps hp + 3 GDP-L-fucose + 2 UDP-N-acetyl-D-glucosamine + UDPglucose + 2 UDPgalactose → ADP + 3 GDP + Lipopolysacharide Hp specific + 5 UDP | cytosol | - | ((HP1416 or HP0208 or HP0159) and HP0279) or (HP0826 and (HP0094 or HP0093)) | -
U2GAAT2: u2gaat2 | Octadecanoyl-ACP (n-C18:0ACP) + UDP-2-hydroxyoctadecanoyl-D-glucosamine → acyl carrier protein + U2ga HP | cytosol | - | - | -